SRR9220123.asm1 (Gibbons-Lab/2021_microbiome_course_data): Metabolite Repair
Organism: an organism or community that the file does not name
8 reactions and 2 genes.
The model file names no subsystems; reactions are grouped by the subsystem or pathway that their identifiers have in BiGG, VMH, KEGG or MetaCyc, so a group may be only a fragment of its pathway.

- H2O + NADH -> (R)-NADHX in the cytosol. NADH hydratase, encoded by k141_182_18 (can also be spontaneous).
- Adenosine 5'-(3-{5-[(2S)-5-carbamoyl-2-hydroxy-3,4-dihydropyridin-1-yl]-5-deoxy-?-D-ribofuranosyl} dihydrogen diphosphate) <-> (R)-NADHX in the cytosol. NADHX epimerase, encoded by k141_2_107.
- H2O + NADH -> Adenosine 5'-(3-{5-[(2S)-5-carbamoyl-2-hydroxy-3,4-dihydropyridin-1-yl]-5-deoxy-?-D-ribofuranosyl} dihydrogen diphosphate) in the cytosol. NADH hydratase, encoded by k141_182_18 (can also be spontaneous).
- ADP + Adenosine 5'-(3-{5-[(2S)-5-carbamoyl-2-hydroxy-3,4-dihydropyridin-1-yl]-5-deoxy-?-D-ribofuranosyl} dihydrogen diphosphate) -> AMP + H+ + NADH + Phosphate in the cytosol. NADHX dehydratase, encoded by k141_2_107.
- H2O + NADPH -> (R)-NADPHX in the cytosol. NADPH hydratase, encoded by k141_182_18 (can also be spontaneous).
- (R)-NADPHX <-> (S)-NADPHX in the cytosol. NADPHX epimerase, encoded by k141_2_107.
- ADP + (S)-NADPHX -> AMP + H+ + NADPH + Phosphate in the cytosol. NADPHX dehydratase, encoded by k141_2_107.
- H2O + NADPH -> (S)-NADPHX in the cytosol. NADPH hydratase, encoded by k141_182_18 (can also be spontaneous).